A KEGG organism pathway
Organism: Corynebacterium pseudotuberculosis PAT10 (Prokaryotes > Bacteria > Actinomycetota > Corynebacterium)
The steps and any description are KEGG's general ones. This genome's genes are matched to them by orthology.

## Reactions
1-Hydroxymethylnaphthalene => 1-Naphthaldehyde. 1-Hydroxymethylnaphthalene + NAD+ <=> 1-Naphthaldehyde + NADH + H+ (R06917, EC 1.1.1.1). Catalysed by alcohol dehydrogenase, propanol-preferring: adhA (CpPAT10_1893).
(2-Naphthyl)methanol => 2-Naphthaldehyde. (2-Naphthyl)methanol + NAD+ <=> 2-Naphthaldehyde + NADH + H+ (R06927, EC 1.1.1.1). Catalysed by alcohol dehydrogenase, propanol-preferring: adhA.

The pathway described above: Degradation of aromatic compounds - Corynebacterium pseudotuberculosis PAT10
KEGG pathway cpz01220
Class: Pathway map
